One subsystem of SRR9205558.asm1 (Gibbons-Lab/2021_microbiome_course_data), a genome-scale metabolic model of an organism or community that the file does not name: 4 reactions and 3 genes.
The model file names no subsystems; reactions are grouped by the subsystem or pathway that their identifiers have in BiGG, VMH, KEGG or MetaCyc, so a group may be only a fragment of its pathway.

1. Cadmium  Cd2  transport out via proton antiport  cytosolexternal
   Cadmium [cytosol] + H+ [periplasm] -> Cadmium [extracellular space] + H+ [cytosol]
   Genes: k141_115_172 and k141_20_277 and k141_20_278

2. Cadmium  Cd2  transport out via proton antiport  periplasmexternal
   Cadmium [periplasm] + H+ [periplasm] -> Cadmium [extracellular space] + H+ [cytosol]
   Genes: k141_115_172 and k141_20_277 and k141_20_278

3. Zinc  Zn2  transport out via proton antiport  cytosolexternal
   H+ [periplasm] + Zinc [cytosol] -> H+ [cytosol] + Zinc [extracellular space]
   Genes: k141_115_172 and k141_20_277 and k141_20_278

4. Zinc  Zn2  transport out via proton antiport  periplasmexternal
   H+ [periplasm] + Zinc [periplasm] -> H+ [cytosol] + Zinc [extracellular space]
   Genes: k141_115_172 and k141_20_277 and k141_20_278

Genes: k141_115_172, k141_20_277, k141_20_278

Subsystem: Heavy Metal Tolerance